One subsystem of KBase model GCF_000007025.1, a genome-scale metabolic model of Rickettsia conorii str. Malish 7: 5 reactions and 1 gene.
The model file names no subsystems; reactions are grouped by the subsystem or pathway that their identifiers have in BiGG, VMH, KEGG or MetaCyc, so a group may be only a fragment of its pathway.

1. thiazole phosphate synthesis
   ATP + L-Tyrosine + L-Cysteine + 1-deoxy-D-xylulose5-phosphate => H2O + CO2 + PPi + AMP + L-Alanine + 2 H+ + 4-Methyl-5--2-phosphoethyl-thiazole + 4-Hydroxy-benzylalcohol  (cytosol)
   Genes: RC_RS03700

2. S-adenosylmethione:2-demethylmenaquinone methyltransferase
   S-Adenosyl-L-methionine + 2-Demethylmenaquinone 8 => S-Adenosyl-homocysteine + H+ + Menaquinone 8  (cytosol)

3. 2C-methyl-D-erythritol 2,4 cyclodiphosphate dehydratase
   NADH + H+ + 2-C-methyl-D-erythritol2-4-cyclodiphosphate => H2O + NAD + 1-Hydroxy-2-methyl-2-butenyl 4-diphosphate  (cytosol)

4. protoporphyrinogen oxidase (anaerobic), EC 1.3.3.4
   3 Fumarate + ProtoporphyrinogenIX => 3 Succinate + Protoporphyrin  (cytosol)

5. 4-amino-2-methyl-5-phosphomethylpyrimidine synthetase
   H2O + NAD + AIR => NADH + 2 Formate + 4 H+ + 4-Amino-5-phosphomethyl-2-methylpyrimidine  (cytosol)

Subsystem: Cofactor and Prosthetic Group Biosynthesis